# Cardiolipin Biosynthesis CL(20:5(5Z,8Z,11Z,14Z,17Z)/18:1(9Z)/22:6(4Z,7Z,10Z,13Z,16Z,19Z)/14:0) (SMP0700466)

Organism: Rattus norvegicus
Category: Metabolite Pathway / Metabolic

## Summary
Cardiolipin (CL) is an important component of the inner mitochondrial membrane where it constitutes about 20% of the total lipid composition. It is essential for the optimal function of numerous enzymes that are involved in mitochondrial energy metabolism (Wikipedia). Cardiolipin biosynthesis occurs mainly in the mitochondria, but there also exists an alternative synthesis route for CDP-diacylglycerol that takes place in the endoplasmic reticulum. This second route may supplement this pathway. All membrane-localized enzymes are coloured dark green in the image. First, dihydroxyacetone phosphate (or glycerone phosphate) from glycolysis is used by the cytosolic enzyme glycerol-3-phosphate dehydrogenase [NAD(+)] to synthesize sn-glycerol 3-phosphate. Second, the mitochondrial outer membrane enzyme glycerol-3-phosphate acyltransferase esterifies an acyl-group to the sn-1 position of sn-glycerol 3-phosphate to form 1-acyl-sn-glycerol 3-phosphate (lysophosphatidic acid or LPA). Third, the enzyme 1-acyl-sn-glycerol-3-phosphate acyltransferase converts LPA into phosphatidic acid (PA or 1,2-diacyl-sn-glycerol 3-phosphate) by esterifying an acyl-group to the sn-2 position of the glycerol backbone. PA is then transferred to the inner mitochondrial membrane to continue cardiolipin synthesis. Fourth, magnesium-dependent phosphatidate cytidylyltransferase catalyzes the conversion of PA into CDP-diacylglycerol. Fifth, CDP-diacylglycerol--glycerol-3-phosphate 3-phosphatidyltransferase synthesizes phosphatidylglycerophosphate (PGP). Sixth, phosphatidylglycerophosphatase and protein-tyrosine phosphatase dephosphorylates PGP to form phosphatidylglycerol (PG). Last, cardiolipin synthase catalyzes the synthesis of cardiolipin by transferring a phosphatidyl group from a second CDP-diacylglycerol to PG. It requires a divalent metal cation cofactor.

## References
PMID 15057822, PMID 22673903, PMID 15489334, PMID 15632090